# Ubiquinone and other terpenoid-quinone biosynthesis - Enterobacteriaceae bacterium ENNIH2
KEGG pathway ebc00130
Organism: Enterobacteriaceae bacterium ENNIH2 (Prokaryotes > Bacteria > Enterobacteria > unclassified Enterobacteriaceae)
Genes are placed on KEGG's reference pathway by orthology. The organism may not use every step.
Only part of this genome's gene assignments is listed here.
Class: Metabolism > Metabolism of cofactors and vitamins

Ubiquinone (UQ), also called coenzyme Q, and plastoquinone (PQ) are electron carriers in oxidative phosphorylation and photosynthesis, respectively. The quinoid nucleus of ubiquinone is derived from the shikimate pathway; 4-hydroxybenzoate is directly formed from chorismate in bacteria, while it can be formed from either chorismate or tyrosine in yeast. The following biosynthesis of terpenoid moiety involves reactions of prenylation, decarboxylation, and three hydroxylations alternating with three methylations. The order of these reactions are somewhat different between bacteria and yeast. Phylloquinone (vitamin K1), menaquinone (vitamin K2), and tocopherol (vitamin E) are fat-soluble vitamins. Phylloquinone is a compound present in all photosynthetic plants serving as a cofactor for photosystem I-mediated electron transport. Menaquinone is an obligatory component of the electron-transfer pathway in bacteria.

## Menaquinone biosynthesis, chorismate (+ polyprenyl-PP) => menaquinol (module M00116, complete in this genome)
Step 1: Chorismate <=> Isochorismate (R01717, EC 5.4.4.2). Catalysed by isochorismate synthase: C2U52_29470; menaquinone-specific isochorismate synthase: C2U52_17555.
Step 2: Isochorismate => 2-Succinyl-5-enolpyruvyl-6-hydroxy-3-cyclohexene-1-carboxylate. Isochorismate + 2-Oxoglutarate <=> 2-Succinyl-5-enolpyruvyl-6-hydroxy-3-cyclohexene-1-carboxylate + CO2 (R08165, EC 2.2.1.9). Catalysed by 2-succinyl-5-enolpyruvyl-6-hydroxy-3-cyclohexene-1-carboxylate synthase: C2U52_17560.
Step 3: 2-Succinyl-5-enolpyruvyl-6-hydroxy-3-cyclohexene-1-carboxylate => (1R,6R)-6-Hydroxy-2-succinylcyclohexa-2,4-diene-1-carboxylate. 2-Succinyl-5-enolpyruvyl-6-hydroxy-3-cyclohexene-1-carboxylate <=> (1R,6R)-6-Hydroxy-2-succinylcyclohexa-2,4-diene-1-carboxylate + Pyruvate (R08166, EC 4.2.99.20). Catalysed by 2-succinyl-6-hydroxy-2,4-cyclohexadiene-1-carboxylate synthase: C2U52_17565.
Step 4: (1R,6R)-6-Hydroxy-2-succinylcyclohexa-2,4-diene-1-carboxylate => 2-Succinylbenzoate. 2-Succinylbenzoate + H2O <=> (1R,6R)-6-Hydroxy-2-succinylcyclohexa-2,4-diene-1-carboxylate (R04031, EC 4.2.1.113). Catalysed by o-succinylbenzoate synthase: C2U52_17575.
Step 5: 2-Succinylbenzoate => 2-Succinylbenzoyl-CoA. ATP + 2-Succinylbenzoate + CoA <=> AMP + Diphosphate + 2-Succinylbenzoyl-CoA (R04030, EC 6.2.1.26). Catalysed by o-succinylbenzoate---CoA ligase: C2U52_17580.
Step 6: 2-Succinylbenzoyl-CoA <=> 1,4-Dihydroxy-2-naphthoyl-CoA. 2-Succinylbenzoyl-CoA <=> 1,4-Dihydroxy-2-naphthoyl-CoA + H2O (R07263, EC 4.1.3.36). Catalysed by naphthoate synthase: C2U52_17570.
Step 7: 1,4-Dihydroxy-2-naphthoyl-CoA => 1,4-Dihydroxy-2-naphthoate. 1,4-Dihydroxy-2-naphthoyl-CoA + H2O <=> 1,4-Dihydroxy-2-naphthoate + CoA (R07262, EC 3.1.2.28). Catalysed by 1,4-dihydroxy-2-naphthoyl-CoA hydrolase: C2U52_20945.
Step 8: 1,4-Dihydroxy-2-naphthoate + all-trans-Polyprenyl diphosphate => Demethylmenaquinol. all-trans-Polyprenyl diphosphate + 1,4-Dihydroxy-2-naphthoate <=> Demethylmenaquinol + Diphosphate + CO2 (R10757, EC 2.5.1.74). Catalysed by 1,4-dihydroxy-2-naphthoate polyprenyltransferase: C2U52_07590.
Step 9: Demethylmenaquinol => Menaquinol. Demethylmenaquinol + S-Adenosyl-L-methionine <=> Menaquinol + S-Adenosyl-L-homocysteine (R09736, EC 2.1.1.163). Catalysed by demethylmenaquinone methyltransferase / 2-methoxy-6-polyprenyl-1,4-benzoquinol methylase: C2U52_06955.

## Ubiquinone biosynthesis, prokaryotes, chorismate (+ polyprenyl-PP) => ubiquinol (module M00117, complete in this genome)
Step 1: Chorismate <=> 4-Hydroxybenzoate. 4-Hydroxybenzoate + Pyruvate <=> Chorismate (R01302, EC 4.1.3.40). Catalysed by chorismate lyase: C2U52_06415.
Step 2: 4-Hydroxybenzoate + all-trans-Polyprenyl diphosphate => 4-Hydroxy-3-polyprenylbenzoate. all-trans-Polyprenyl diphosphate + 4-Hydroxybenzoate <=> 4-Hydroxy-3-polyprenylbenzoate + Diphosphate (R05000, EC 2.5.1.39). Catalysed by 4-hydroxybenzoate polyprenyltransferase: ubiA (C2U52_06410).
Step 3: 4-Hydroxy-3-polyprenylbenzoate => 2-Polyprenylphenol. 2-Polyprenylphenol + CO2 <=> 4-Hydroxy-3-polyprenylbenzoate (R04985, EC 4.1.1.98). Catalysed by 4-hydroxy-3-polyprenylbenzoate decarboxylase: C2U52_06915; flavin prenyltransferase: C2U52_13815, C2U52_14460, C2U52_17330.
Step 4: 2-Polyprenylphenol => 2-Polyprenyl-6-hydroxyphenol. 2-Polyprenylphenol + NADPH + H+ + Oxygen <=> 2-Polyprenyl-6-hydroxyphenol + NADP+ + H2O (R08768, EC 1.14.13.240). Catalysed by 2-polyprenylphenol 6-hydroxylase: C2U52_13710.
Step 5: 2-Polyprenyl-6-hydroxyphenol => 2-Polyprenyl-6-methoxyphenol. 2-Polyprenyl-6-hydroxyphenol + S-Adenosyl-L-methionine <=> 2-Polyprenyl-6-methoxyphenol + S-Adenosyl-L-homocysteine (R08769, EC 2.1.1.222). Catalysed by 2-polyprenyl-6-hydroxyphenyl methylase / 3-demethylubiquinone-9 3-methyltransferase: C2U52_17665.
Step 6: 2-Polyprenyl-6-methoxyphenol => 2-Methoxy-6-all-trans-polyprenyl-1,4-benzoquinol. 2-Polyprenyl-6-methoxyphenol + Oxygen <=> 2-Methoxy-6-all-trans-polyprenyl-1,4-benzoquinol + H2O (R12658, EC 1.14.13.-). Catalysed by 2-octaprenyl-6-methoxyphenol hydroxylase: C2U52_13705.
Step 7: 2-Methoxy-6-all-trans-polyprenyl-1,4-benzoquinol => 5-Methoxy-2-methyl-3-(all-trans-polyprenyl)benzene-1,4-diol. S-Adenosyl-L-methionine + 2-Methoxy-6-all-trans-polyprenyl-1,4-benzoquinol <=> S-Adenosyl-L-homocysteine + 5-Methoxy-2-methyl-3-(all-trans-polyprenyl)benzene-1,4-diol (R09737, EC 2.1.1.201). Catalysed by demethylmenaquinone methyltransferase / 2-methoxy-6-polyprenyl-1,4-benzoquinol methylase: C2U52_06955.
Step 8: 5-Methoxy-2-methyl-3-(all-trans-polyprenyl)benzene-1,4-diol => 3-Demethylubiquinol. 5-Methoxy-2-methyl-3-(all-trans-polyprenyl)benzene-1,4-diol + Reduced acceptor + Oxygen <=> 3-Demethylubiquinol + Acceptor + H2O (R12067, EC 1.14.99.60). Catalysed by 3-demethoxyubiquinol 3-hydroxylase: ubiF (C2U52_28865).
Step 9: 3-Demethylubiquinol => Ubiquinol. S-Adenosyl-L-methionine + 3-Demethylubiquinol <=> S-Adenosyl-L-homocysteine + Ubiquinol (R12657, EC 2.1.1.64). Catalysed by 2-polyprenyl-6-hydroxyphenyl methylase / 3-demethylubiquinone-9 3-methyltransferase: C2U52_17665.

## Further reactions
* Phylloquinone => Phylloquinol. Phylloquinone + NADH + H+ <=> Phylloquinol + NAD+ (R03816, EC 1.6.5.2). Catalysed by NAD(P)H dehydrogenase (quinone): C2U52_03895, C2U52_12615; NAD(P)H dehydrogenase (quinone): C2U52_25085, C2U52_26815; NAD(P)H dehydrogenase (quinone): C2U52_04705.
* Links 2-Polyprenyl-3-methyl-6-methoxy-1,4-benzoquinone and 2-Polyprenyl-3-methyl-5-hydroxy-6-methoxy-1,4-benzoquinone. 2-Polyprenyl-3-methyl-6-methoxy-1,4-benzoquinone + Reduced acceptor + Oxygen <=> 2-Polyprenyl-3-methyl-5-hydroxy-6-methoxy-1,4-benzoquinone + Acceptor + H2O (R08775, EC 1.14.13.-). Catalysed by 3-demethoxyubiquinol 3-hydroxylase: ubiF.
* Menaquinone => Menaquinol. Menaquinone + H+ + NADH <=> Menaquinol + NAD+ (R02964, EC 1.6.5.2). Catalysed by NAD(P)H dehydrogenase (quinone): C2U52_03895, C2U52_12615; NAD(P)H dehydrogenase (quinone): C2U52_25085, C2U52_26815; NAD(P)H dehydrogenase (quinone): C2U52_04705.
* 2-Polyprenyl-6-methoxyphenol + Oxygen <=> 2-Polyprenyl-6-methoxy-1,4-benzoquinone + H2O (R08773, EC 1.14.13.-). Catalysed by 2-octaprenyl-6-methoxyphenol hydroxylase: C2U52_13705.
* 2-Polyprenyl-6-methoxy-1,4-benzoquinone + S-Adenosyl-L-methionine <=> 2-Polyprenyl-3-methyl-6-methoxy-1,4-benzoquinone + S-Adenosyl-L-homocysteine (R08774). Catalysed by demethylmenaquinone methyltransferase / 2-methoxy-6-polyprenyl-1,4-benzoquinol methylase: C2U52_06955.

## Modules complete in this genome
* Menaquinone biosynthesis, chorismate (+ polyprenyl-PP) => menaquinol (M00116)
* Ubiquinone biosynthesis, prokaryotes, chorismate (+ polyprenyl-PP) => ubiquinol (M00117)
